One subsystem of AGORA2 Streptococcus parasanguinis SK236, a genome-scale metabolic model of Streptococcus parasanguinis SK236, version 2.01: 5 reactions and 5 genes.

1. N-Acetyl-D-galactosaminyl-(N-acetylneuraminyl)-D-galactosyl-D-glucosylceramide Hydrolase
   N-Acetyl-D-galactosaminyl-1,4-beta-N-acetylneuraminyl-2,3-alpha-D- galactosyl-1,4-beta-D-glucosylceramide + Water <=> N-acetylneuraminate + GA2  (cytosol)
   Genes: HMPREF9962_RS08225

2. (N-Acetylneuraminyl)-D-galactosyl-D-glucosylceramide hydrolase
   beta-D-Galactosyl-1,4-beta-D-glucosylceramide + N-acetylneuraminate <=> alpha-N-acetylneuraminosyl-(2->3)-beta-D-galactosyl-(1->4)-beta-D-glucosylceramide(1-) + Water  (cytosol)
   Genes: HMPREF9962_RS08225

3. beta-D-Galactosyl-1,4-beta-D-glucosylceramide galactohydrolase
   beta-D-Galactosyl-1,4-beta-D-glucosylceramide + Water <=> D-Galactose + D-glucosyl-N-acylsphingosine  (cytosol)
   Genes: WP_003012865.1 or HMPREF9962_RS05745 or WP_003013861.1 or HMPREF9962_RS09445

4. beta-D-Galactosyl-1,4-beta-D-glucosylceramide galactohydrolase
   beta-D-Galactosyl-1,4-beta-D-glucosylceramide + Water <=> beta D-Galactose + D-glucosyl-N-acylsphingosine  (cytosol)
   Genes: HMPREF9962_RS05745 or WP_003012865.1 or WP_003013861.1 or HMPREF9962_RS09445

5. Sialidase, Cytosol (Neu2)
   N-acetylneuraminosyl-D-galactosyl-N-acetyl-D-galactosaminyl-(N-acetylneuraminosyl)-D-galactosyl-D-glucosylceramide dianion + Water => N-acetylneuraminate + ganglioside GM1  (cytosol)
   Genes: HMPREF9962_RS08225

Subsystem: Sphingolipid metabolism